Thiamine metabolism - Tolypothrix sp. PCC 7601
KEGG pathway toi00730
Organism: Tolypothrix sp. PCC 7601 (Prokaryotes > Bacteria > Cyanobacteriota > Tolypothrix)
Projected from a reference pathway through KEGG orthologs, so not all of it need apply to this organism.
Only part of this genome's gene assignments is listed here.
Class: Metabolism > Metabolism of cofactors and vitamins

[Thiamine biosynthesis, prokaryotes, AIR (+ DXP/tyrosine) => TMP/TPP (module M00127, partly present)]
1) Sulfur-carrier protein => Adenylyl-[sulfur-carrier protein]. Reaction R07459.
2) Adenylyl-[sulfur-carrier protein] => Thiocarboxy-[sulfur-carrier protein]. Reaction R07461.
3) New starting compound: L-Tyrosine => Iminoglycine. Reaction R10246.
4) 1-Deoxy-D-xylulose 5-phosphate + Iminoglycine + Thiocarboxy-[sulfur-carrier protein] => 2-[(2R,5Z)-2-Carboxy-4-methylthiazol-5(2H)-ylidene]ethyl phosphate. 1-Deoxy-D-xylulose 5-phosphate + Iminoglycine + Thiocarboxy-[sulfur-carrier protein] <=> 2-[(2R,5Z)-2-Carboxy-4-methylthiazol-5(2H)-ylidene]ethyl phosphate + Sulfur-carrier protein + 2 H2O (R10247, EC 2.8.1.10). Catalysed by thiazole synthase: thiO (HG267_01620).
5) 2-[(2R,5Z)-2-Carboxy-4-methylthiazol-5(2H)-ylidene]ethyl phosphate => 2-(2-Carboxy-4-methylthiazol-5-yl)ethyl phosphate. Reaction R09977.
6) New starting compound: Aminoimidazole ribotide => 4-Amino-2-methyl-5-(phosphooxymethyl)pyrimidine. Aminoimidazole ribotide + S-Adenosyl-L-methionine <=> 4-Amino-2-methyl-5-(phosphooxymethyl)pyrimidine + 5'-Deoxyadenosine + L-Methionine + Formate + CO (R03472, EC 4.1.99.17). Catalysed by phosphomethylpyrimidine synthase: thiC (HG267_11695).
7) 4-Amino-2-methyl-5-(phosphooxymethyl)pyrimidine => 4-Amino-5-hydroxymethyl-2-methylpyrimidine diphosphate. ATP + 4-Amino-2-methyl-5-(phosphooxymethyl)pyrimidine <=> ADP + 4-Amino-5-hydroxymethyl-2-methylpyrimidine diphosphate (R04509, EC 2.7.4.7). Catalysed by hydroxymethylpyrimidine/phosphomethylpyrimidine kinase: thiD (HG267_11610).
8) 4-Amino-5-hydroxymethyl-2-methylpyrimidine diphosphate + 2-(2-Carboxy-4-methylthiazol-5-yl)ethyl phosphate => Thiamin monophosphate. 4-Amino-5-hydroxymethyl-2-methylpyrimidine diphosphate + 2-(2-Carboxy-4-methylthiazol-5-yl)ethyl phosphate <=> Thiamin monophosphate + Diphosphate + CO2 (R10712, EC 2.5.1.3). Catalysed by thiamine-phosphate pyrophosphorylase: HG267_05080.
9) Thiamin monophosphate => Thiamin diphosphate. ATP + Thiamin monophosphate <=> ADP + Thiamin diphosphate (R00617, EC 2.7.4.16). Catalysed by thiamine-monophosphate kinase: HG267_28675.

[Thiamine salvage pathway, HMP/HET => TMP (module M00899, partly present)]
1) 5-(2-Hydroxyethyl)-4-methylthiazole => 4-Methyl-5-(2-phosphooxyethyl)thiazole. Reaction R04448.
2) New starting compound: 4-Amino-5-hydroxymethyl-2-methylpyrimidine => 4-Amino-2-methyl-5-(phosphooxymethyl)pyrimidine. ATP + 4-Amino-5-hydroxymethyl-2-methylpyrimidine <=> ADP + 4-Amino-2-methyl-5-(phosphooxymethyl)pyrimidine (R03471, EC 2.7.1.49). Catalysed by hydroxymethylpyrimidine/phosphomethylpyrimidine kinase: thiD.
3) 4-Amino-2-methyl-5-(phosphooxymethyl)pyrimidine => 4-Amino-5-hydroxymethyl-2-methylpyrimidine diphosphate. Reaction R04509 (thiD), as in step 7 of module M00127.
4) 4-Amino-5-hydroxymethyl-2-methylpyrimidine diphosphate + 4-Methyl-5-(2-phosphooxyethyl)thiazole => Thiamin monophosphate. 4-Amino-5-hydroxymethyl-2-methylpyrimidine diphosphate + 4-Methyl-5-(2-phosphooxyethyl)thiazole <=> Diphosphate + Thiamin monophosphate (R03223, EC 2.5.1.3). Catalysed by thiamine-phosphate pyrophosphorylase: HG267_05080.

[Further reactions]
Thiamin monophosphate => Thiamine. Thiamin monophosphate + H2O <=> Thiamine + Orthophosphate (R02135, EC 3.1.3.100). Catalysed by ribosome biogenesis GTPase / thiamine phosphate phosphatase: rsgA (HG267_33680).
Thiamin diphosphate => Thiamin monophosphate. Thiamin diphosphate + H2O <=> Thiamin monophosphate + Orthophosphate (R00615, EC 3.6.1.-). Catalysed by ribosome biogenesis GTPase / thiamine phosphate phosphatase: rsgA.
Thiamin diphosphate => Thiamin triphosphate. Thiamin diphosphate + ADP <=> Thiamin triphosphate + AMP (R11319, EC 2.7.4.3). Catalysed by adenylate kinase: HG267_04095, HG267_09720.
Thiamine => 4-Amino-5-hydroxymethyl-2-methylpyrimidine + 5-(2-Hydroxyethyl)-4-methylthiazole. Thiamine + H2O <=> 4-Amino-5-hydroxymethyl-2-methylpyrimidine + 5-(2-Hydroxyethyl)-4-methylthiazole + H+ (R02133, EC 3.5.99.2). Catalysed by thiaminase (transcriptional activator TenA): HG267_26830.
4-Amino-5-aminomethyl-2-methylpyrimidine => 4-Amino-5-hydroxymethyl-2-methylpyrimidine. 4-Amino-5-aminomethyl-2-methylpyrimidine + H2O <=> 4-Amino-5-hydroxymethyl-2-methylpyrimidine + Ammonia (R09993, EC 3.5.99.2). Catalysed by thiaminase (transcriptional activator TenA): HG267_26830.
D-Glyceraldehyde 3-phosphate + Pyruvate => 1-Deoxy-D-xylulose 5-phosphate. Pyruvate + D-Glyceraldehyde 3-phosphate <=> 1-Deoxy-D-xylulose 5-phosphate + CO2 (R05636, EC 2.2.1.7). Catalysed by 1-deoxy-D-xylulose-5-phosphate synthase: HG267_20720.
[Enzyme]-cysteine + L-Cysteine => [Enzyme]-S-sulfanylcysteine. [Enzyme]-cysteine + L-Cysteine <=> [Enzyme]-S-sulfanylcysteine + L-Alanine (R07460, EC 2.8.1.7). Catalysed by cysteine desulfurase: HG267_15190, HG267_21275, nifS (HG267_28350).
